One subsystem of EMBL GEMs Bacteroides caccae ATCC 43185, a genome-scale metabolic model of Bacteroides caccae ATCC 43185: 6 reactions and 3 genes.
The model file names no subsystems; reactions are grouped by the subsystem or pathway that their identifiers have in BiGG, VMH, KEGG or MetaCyc, so a group may be only a fragment of its pathway.

- L-Lysine + O2 → CO2 + H+ + H2O + 5-Aminopentanamide in the cytosol. Lysine oxygenase (EC 1.13.12.2), no gene assigned.
- H2O + 5-Aminopentanamide → 5-Aminopentanoate + Ammonia in the cytosol. APENTAMAH (EC 3.5.1.30), encoded by WP_005677807.1.
- 2-Oxoglutarate + 5-Aminopentanoate ⇌ L-Glutamate + 5-Oxopentanoate in the cytosol. 5-aminopentanoate:2-oxoglutarate aminotransferase (EC 2.6.1.48), no gene assigned.
- H2O + Nicotinamide adenine dinucleotide + 5-Oxopentanoate → 2 H+ + Nicotinamide adenine dinucleotide - reduced + Glutarate in the cytosol. Glutarate-semialdehyde:NAD+ oxidoreductase (EC 1.2.1.20), encoded by WP_005682818.1.
- ATP + Coenzyme A + Glutarate → ADP + Phosphate + Glutaryl-CoA in the cytosol. Glutaryl-CoA synthetase (EC 6.2.1.6), encoded by WP_005675926.1.
- Flavin adenine dinucleotide oxidized + H+ + Glutaryl-CoA → Crotonoyl-CoA + CO2 + Flavin adenine dinucleotide reduced in the cytosol. Glutaryl-CoA dehydrogenase (citosol) (EC 1.3.99.7), no gene assigned.

Genes: WP_005677807.1, WP_005675926.1, WP_005682818.1

Subsystem: Lysine metabolism